Pathway: Metabolic pathways - Anaerohalosphaera lusitana (part 2 of 6)
KEGG pathway alus01100
Organism: Anaerohalosphaera lusitana (Prokaryotes > Bacteria > Planctomycetota > Anaerohalosphaera)
Derived from the reference map by orthology, which does not show that the pathway is active here.

[Glycine cleavage system (module M00621, complete in this genome)]
(3) Dihydrolipoylprotein <=> Lipoylprotein. Dihydrolipoylprotein + NAD+ <=> Lipoylprotein + NADH + H+ (R03815, EC 1.8.1.4). Catalysed by dihydrolipoyl dehydrogenase: pdhD_1 (STSP2_02443), pdhD_2 (STSP2_03339).
(4) From the substrate of step 2: Glycine + Tetrahydrofolate <=> Ammonia + 5,10-Methylenetetrahydrofolate. Glycine + Tetrahydrofolate + NAD+ <=> 5,10-Methylenetetrahydrofolate + Ammonia + CO2 + NADH + H+ (R01221, EC 1.4.1.27). Catalysed by glycine cleavage system P protein (glycine dehydrogenase) subunit 1: gcvPA; glycine cleavage system P protein (glycine dehydrogenase) subunit 2: gcvPB; dihydrolipoyl dehydrogenase: pdhD_1, pdhD_2; glycine cleavage system T protein (aminomethyltransferase): gcvT_1, gcvT_2; glycine cleavage system H protein: gcvH (STSP2_03360).

[Leucine biosynthesis, 2-oxoisovalerate => 2-oxoisocaproate (module M00432, complete in this genome)]
(1) 3-Methyl-2-oxobutanoic acid + Acetyl-CoA <=> alpha-Isopropylmalate. alpha-Isopropylmalate + CoA <=> Acetyl-CoA + 3-Methyl-2-oxobutanoic acid + H2O (R01213, EC 2.3.3.13). Catalysed by 2-isopropylmalate synthase: leuA_1 (STSP2_00120), leuA_3 (STSP2_00435).
(2) alpha-Isopropylmalate => (2R,3S)-3-Isopropylmalate. alpha-Isopropylmalate <=> 2-Isopropylmaleate + H2O (R03968, EC 4.2.1.33). Catalysed by 3-isopropylmalate/(R)-2-methylmalate dehydratase large subunit: dmdA_1 (STSP2_00436); 3-isopropylmalate/(R)-2-methylmalate dehydratase small subunit: dmdB (STSP2_00437). Then: (2R,3S)-3-Isopropylmalate <=> 2-Isopropylmaleate + H2O (R04001, EC 4.2.1.33). Catalysed by 3-isopropylmalate/(R)-2-methylmalate dehydratase large subunit: dmdA_1; 3-isopropylmalate/(R)-2-methylmalate dehydratase small subunit: dmdB.
(3) (2R,3S)-3-Isopropylmalate <=> 4-Methyl-2-oxopentanoate. (2R,3S)-3-Isopropylmalate + NAD+ <=> (2S)-2-Isopropyl-3-oxosuccinate + NADH + H+ (R04426, EC 1.1.1.85). Catalysed by 3-isopropylmalate dehydrogenase: leuB (STSP2_00438). Then: 4-Methyl-2-oxopentanoate + CO2 <=> (2S)-2-Isopropyl-3-oxosuccinate (R01652). Non-enzymatic.

[Fatty acid biosynthesis, initiation (module M00082, complete in this genome)]
(1) Acetyl-CoA <=> Malonyl-CoA. ATP + Acetyl-CoA + HCO3- <=> ADP + Orthophosphate + Malonyl-CoA (R00742, EC 6.4.1.2). Catalysed by acetyl-CoA carboxylase, biotin carboxylase subunit: accC (STSP2_00680); acetyl-CoA carboxylase carboxyl transferase subunit alpha: accA (STSP2_02195); acetyl-CoA carboxylase carboxyl transferase subunit beta: accD (STSP2_00785); acetyl-CoA carboxylase biotin carboxyl carrier protein: accB (STSP2_00681).
(2) Malonyl-CoA <=> Malonyl-[acyl-carrier protein]. Malonyl-CoA + Acyl-carrier protein <=> CoA + Malonyl-[acyl-carrier protein] (R01626, EC 2.3.1.39). Catalysed by [acyl-carrier-protein] S-malonyltransferase: fabD (STSP2_02348).
(3) From the substrate of step 1: Acetyl-CoA <=> Acetyl-[acyl-carrier protein]. Reaction R01624. No gene is listed for this step.
(4) Acetyl-[acyl-carrier protein] + Malonyl-[acyl-carrier protein] <=> Acetoacetyl-[acp]. Acetyl-[acyl-carrier protein] + Malonyl-[acyl-carrier protein] <=> Acetoacetyl-[acp] + CO2 + Acyl-carrier protein (R04355, EC 2.3.1.179). Catalysed by 3-oxoacyl-[acyl-carrier-protein] synthase II: fabF_1 (STSP2_02010), fabF_2 (STSP2_02011), fabF_3 (STSP2_02351).
- Alternative to steps 3-4: Acetyl-CoA + Malonyl-[acyl-carrier protein] <=> Acetoacetyl-[acp]. Acetyl-CoA + Malonyl-[acyl-carrier protein] <=> Acetoacetyl-[acp] + CoA + CO2 (R10707, EC 2.3.1.180). Catalysed by 3-oxoacyl-[acyl-carrier-protein] synthase III: fabH (STSP2_02347).

[Pyruvate oxidation, pyruvate => acetyl-CoA (module M00307, complete in this genome)]
(1) Pyruvate + Thiamin diphosphate => 2-(alpha-Hydroxyethyl)thiamine diphosphate. Pyruvate + Thiamin diphosphate <=> 2-(alpha-Hydroxyethyl)thiamine diphosphate + CO2 (R00014, EC 1.2.4.1, 2.2.1.6). Catalysed by pyruvate dehydrogenase E1 component subunit alpha: acoA_2 (STSP2_02808); pyruvate dehydrogenase E1 component subunit beta: bfmBAB (STSP2_02809); acetolactate synthase I/II/III large subunit: ilvB; acetolactate synthase I/III small subunit: ilvH.
(2) 2-(alpha-Hydroxyethyl)thiamine diphosphate + Enzyme N6-(lipoyl)lysine <=> [Dihydrolipoyllysine-residue acetyltransferase] S-acetyldihydrolipoyllysine + Thiamin diphosphate (R03270, EC 1.2.4.1). Catalysed by pyruvate dehydrogenase E1 component subunit alpha: acoA_2; pyruvate dehydrogenase E1 component subunit beta: bfmBAB.
(3) [Dihydrolipoyllysine-residue acetyltransferase] S-acetyldihydrolipoyllysine => Acetyl-CoA + Enzyme N6-(dihydrolipoyl)lysine. Acetyl-CoA + Enzyme N6-(dihydrolipoyl)lysine <=> CoA + [Dihydrolipoyllysine-residue acetyltransferase] S-acetyldihydrolipoyllysine (R02569, EC 2.3.1.12). Catalysed by pyruvate dehydrogenase E2 component (dihydrolipoyllysine-residue acetyltransferase): pdhC_1 (STSP2_00163), pdhC_2 (STSP2_02441), pdhC_3 (STSP2_02810).
- Alternative to steps 1-3: Pyruvate <=> Acetyl-CoA. Pyruvate + CoA + NAD+ <=> Acetyl-CoA + CO2 + NADH + H+ (R00209, EC 1.2.1.104). Catalysed by pyruvate dehydrogenase E1 component subunit alpha: acoA_2; pyruvate dehydrogenase E1 component subunit beta: bfmBAB; dihydrolipoyl dehydrogenase: pdhD_1, pdhD_2; pyruvate dehydrogenase E2 component (dihydrolipoyllysine-residue acetyltransferase): pdhC_1, pdhC_2, pdhC_3. Alternatively: 2 Reduced ferredoxin + Acetyl-CoA + CO2 + 2 H+ <=> 2 Oxidized ferredoxin + Pyruvate + CoA (R01196, EC 1.2.7.1, 1.2.7.11). Catalysed by 2-oxoglutarate/2-oxoacid ferredoxin oxidoreductase subunit alpha: padG (STSP2_01587); 2-oxoglutarate/2-oxoacid ferredoxin oxidoreductase subunit beta: korB (STSP2_01586); pyruvate-ferredoxin/flavodoxin oxidoreductase: nifJ (STSP2_02890). Alternatively: Pyruvate + CoA + Oxidized flavodoxin <=> Acetyl-CoA + CO2 + Reduced flavodoxin (R10866, EC 1.2.8.1). Catalysed by pyruvate-ferredoxin/flavodoxin oxidoreductase: nifJ.
(4) Enzyme N6-(dihydrolipoyl)lysine <=> Enzyme N6-(lipoyl)lysine. Enzyme N6-(dihydrolipoyl)lysine + NAD+ <=> Enzyme N6-(lipoyl)lysine + NADH + H+ (R07618, EC 1.8.1.4). Catalysed by dihydrolipoyl dehydrogenase: pdhD_1, pdhD_2.

[dTDP-L-Rha biosynthesis, Glc-1P => dTDP-L-Rha (module M00793, complete in this genome)]
(1) D-Glucose 1-phosphate <=> dTDP-glucose. dTTP + D-Glucose 1-phosphate <=> Diphosphate + dTDP-glucose (R02328, EC 2.7.7.24). Catalysed by glucose-1-phosphate thymidylyltransferase: rmlA (STSP2_02622).
(2) dTDP-glucose <=> dTDP-4-oxo-6-deoxy-D-glucose. dTDP-glucose <=> dTDP-4-oxo-6-deoxy-D-glucose + H2O (R06513, EC 4.2.1.46). Catalysed by dTDP-glucose 4,6-dehydratase: rfbB_2 (STSP2_02240).
(3) dTDP-4-oxo-6-deoxy-D-glucose <=> dTDP-4-dehydro-beta-L-rhamnose (R06514, EC 5.1.3.13). Catalysed by dTDP-4-dehydrorhamnose 3,5-epimerase: STSP2_02621.
(4) dTDP-4-dehydro-beta-L-rhamnose <=> dTDP-L-rhamnose. dTDP-L-rhamnose + NADP+ <=> dTDP-4-dehydro-beta-L-rhamnose + NADPH + H+ (R02777, EC 1.1.1.133). Catalysed by dTDP-4-dehydrorhamnose reductase: rmlD (STSP2_02620).

[Lipoic acid biosynthesis, plants and bacteria, octanoyl-ACP => dihydrolipoyl-E2/H (module M00881, complete in this genome)]
(1) Octanoyl-[acp] <=> [Lipoyl-carrier protein E2]-N6-octanoyl-L-lysine. Octanoyl-[acp] + Lipoyl-carrier protein E2 <=> [Lipoyl-carrier protein E2]-N6-octanoyl-L-lysine + Acyl-carrier protein (R12427, EC 2.3.1.181). Catalysed by lipoyl(octanoyl) transferase: lipB (STSP2_01557).
(2) [Lipoyl-carrier protein E2]-N6-octanoyl-L-lysine <=> Enzyme N6-(dihydrolipoyl)lysine. [Lipoyl-carrier protein E2]-N6-octanoyl-L-lysine + [Fe-S] cluster scaffold protein carrying a [4Fe-4S]2+ cluster + 2 S-Adenosyl-L-methionine + 2 Reduced [2Fe-2S] ferredoxin + 8 H+ <=> Enzyme N6-(dihydrolipoyl)lysine + [Fe-S] cluster scaffold protein + 2 Hydrogen sulfide + 4 Fe2+ + 2 L-Methionine + 2 5'-Deoxyadenosine + 2 Oxidized [2Fe-2S] ferredoxin (R12423, EC 2.8.1.8). Catalysed by lipoyl synthase: lipA (STSP2_01556).
(3) From the substrate of step 1: Octanoyl-[acp] <=> [Glycine cleavage system H]-N6-octanoyl-L-lysine. Octanoyl-[acp] + Glycine cleavage system H <=> [Glycine cleavage system H]-N6-octanoyl-L-lysine + Acyl-carrier protein (R12428, EC 2.3.1.181). Catalysed by lipoyl(octanoyl) transferase: lipB.
(4) [Glycine cleavage system H]-N6-octanoyl-L-lysine <=> Dihydrolipoylprotein. [Glycine cleavage system H]-N6-octanoyl-L-lysine + [Fe-S] cluster scaffold protein carrying a [4Fe-4S]2+ cluster + 2 S-Adenosyl-L-methionine + 2 Reduced [2Fe-2S] ferredoxin + 8 H+ <=> Dihydrolipoylprotein + [Fe-S] cluster scaffold protein + 2 Hydrogen sulfide + 4 Fe2+ + 2 L-Methionine + 2 5'-Deoxyadenosine + 2 Oxidized [2Fe-2S] ferredoxin (R12424, EC 2.8.1.8). Catalysed by lipoyl synthase: lipA.

[UDP-GalNAcA biosynthesis, UDP-GlcNAc => UDP-GalNAcA (module M01036, complete in this genome)]
(1) UDP-N-acetyl-alpha-D-glucosamine <=> UDP-N-acetyl-2-amino-2-deoxy-D-glucuronate. UDP-N-acetyl-alpha-D-glucosamine + 2 NAD+ + H2O <=> UDP-N-acetyl-2-amino-2-deoxy-D-glucuronate + 2 NADH + 2 H+ (R00421, EC 1.1.1.136). Catalysed by UDP-N-acetyl-D-glucosamine/UDP-N-acetyl-D-galactosamine dehydrogenase: wbpA_1 (STSP2_01484); UDP-N-acetyl-D-glucosamine dehydrogenase: wbpA_2 (STSP2_03546).
(2) UDP-N-acetyl-2-amino-2-deoxy-D-glucuronate <=> UDP-N-acetyl-D-galactosaminuronic acid (R08706, EC 5.1.3.45). Catalysed by UDP-N-acetylglucosamine/UDP-N-acetyl-alpha-D-glucosaminouronate 4-epimerase: STSP2_02897.
(3) From the substrate of step 1: UDP-N-acetyl-alpha-D-glucosamine <=> UDP-N-acetyl-D-galactosamine (R00418, EC 5.1.3.7). Catalysed by UDP-N-acetylglucosamine/UDP-N-acetyl-alpha-D-glucosaminouronate 4-epimerase: STSP2_02897.
(4) UDP-N-acetyl-D-galactosamine <=> UDP-N-acetyl-D-galactosaminuronic acid. UDP-N-acetyl-D-galactosamine + 2 NAD+ + H2O <=> UDP-N-acetyl-D-galactosaminuronic acid + 2 NADH + 2 H+ (R06894, EC 1.1.1.-). Catalysed by UDP-N-acetyl-D-glucosamine/UDP-N-acetyl-D-galactosamine dehydrogenase: wbpA_1.

[Proline biosynthesis, glutamate => proline (module M00015, complete in this genome)]
(1) L-Glutamate <=> L-Glutamyl 5-phosphate. ATP + L-Glutamate <=> ADP + L-Glutamyl 5-phosphate (R00239, EC 2.7.2.11). Catalysed by glutamate 5-kinase: proB (STSP2_01423).
(2) L-Glutamyl 5-phosphate <=> L-Glutamate 5-semialdehyde. L-Glutamate 5-semialdehyde + Orthophosphate + NADP+ <=> L-Glutamyl 5-phosphate + NADPH + H+ (R03313, EC 1.2.1.41). Catalysed by glutamate-5-semialdehyde dehydrogenase: proA (STSP2_01422).
(3) L-Glutamate 5-semialdehyde <=> (S)-1-Pyrroline-5-carboxylate. L-Glutamate 5-semialdehyde <=> (S)-1-Pyrroline-5-carboxylate + H2O (R03314). Non-enzymatic.
(4) (S)-1-Pyrroline-5-carboxylate <=> L-Proline. L-Proline + NADP+ <=> (S)-1-Pyrroline-5-carboxylate + NADPH + H+ (R01251, EC 1.5.1.2). Catalysed by pyrroline-5-carboxylate reductase: proC (STSP2_00598).

[Phosphatidylcholine (PC) biosynthesis, PE => PC (module M00091, complete in this genome)]
(1) Phosphatidylethanolamine <=> Phosphatidyl-N-methylethanolamine. S-Adenosyl-L-methionine + Phosphatidylethanolamine <=> S-Adenosyl-L-homocysteine + Phosphatidyl-N-methylethanolamine (R02056, EC 2.1.1.17). Catalysed by phosphatidylethanolamine/phosphatidyl-N-methylethanolamine N-methyltransferase: STSP2_03076.
(2) Phosphatidyl-N-methylethanolamine <=> Phosphatidyl-N-dimethylethanolamine. S-Adenosyl-L-methionine + Phosphatidyl-N-methylethanolamine <=> S-Adenosyl-L-homocysteine + Phosphatidyl-N-dimethylethanolamine (R03424, EC 2.1.1.71). Catalysed by phosphatidylethanolamine/phosphatidyl-N-methylethanolamine N-methyltransferase: STSP2_03076.
(3) Phosphatidyl-N-dimethylethanolamine <=> Phosphatidylcholine. S-Adenosyl-L-methionine + Phosphatidyl-N-dimethylethanolamine <=> S-Adenosyl-L-homocysteine + Phosphatidylcholine (R01320, EC 2.1.1.71). Catalysed by phosphatidylethanolamine/phosphatidyl-N-methylethanolamine N-methyltransferase: STSP2_03076.

[Phosphatidylethanolamine (PE) biosynthesis, PA => PS => PE (module M00093, complete in this genome)]
(1) Phosphatidate <=> CDP-diacylglycerol. CTP + Phosphatidate <=> Diphosphate + CDP-diacylglycerol (R01799, EC 2.7.7.41). Catalysed by phosphatidate cytidylyltransferase: cdsA_1 (STSP2_00771), cdsA_2 (STSP2_01200).
(2) CDP-diacylglycerol <=> Phosphatidylserine. CDP-diacylglycerol + L-Serine <=> CMP + Phosphatidylserine (R01800, EC 2.7.8.8). Catalysed by CDP-diacylglycerol---serine O-phosphatidyltransferase: STSP2_00010.
(3) Phosphatidylserine <=> Phosphatidylethanolamine. Phosphatidylserine <=> Phosphatidylethanolamine + CO2 (R02055, EC 4.1.1.65). Catalysed by phosphatidylserine decarboxylase: STSP2_00009.

[Arginine biosynthesis, ornithine => arginine (module M00844, complete in this genome)]
(1) Carbamoyl phosphate + L-Ornithine <=> L-Citrulline. Carbamoyl phosphate + L-Ornithine <=> Orthophosphate + L-Citrulline (R01398, EC 2.1.3.3). Catalysed by ornithine carbamoyltransferase: argF (STSP2_03416).
(2) L-Citrulline + L-Aspartate <=> N-(L-Arginino)succinate. ATP + L-Citrulline + L-Aspartate <=> AMP + Diphosphate + N-(L-Arginino)succinate (R01954, EC 6.3.4.5). Catalysed by argininosuccinate synthase: argG (STSP2_02005).
(3) N-(L-Arginino)succinate <=> L-Arginine + Fumarate. N-(L-Arginino)succinate <=> Fumarate + L-Arginine (R01086, EC 4.3.2.1). Catalysed by argininosuccinate lyase: argH1 (STSP2_02068).

[Heme biosynthesis, archaea, siroheme => heme (module M00847, complete in this genome)]
(1) Siroheme <=> 12,18-Didecarboxysiroheme. Siroheme <=> 12,18-Didecarboxysiroheme + 2 CO2 (R12000, EC 4.1.1.111). Catalysed by siroheme decarboxylase: STSP2_00884.
(2) 12,18-Didecarboxysiroheme <=> Fe-coproporphyrin III (R12001). Catalysed by Fe-coproporphyrin III synthase: albA_2 (STSP2_00888).
(3) Fe-coproporphyrin III <=> Heme. Fe-coproporphyrin III + 2 S-Adenosyl-L-methionine <=> Heme + 2 CO2 + 2 5'-Deoxyadenosine + 2 L-Methionine (R12002, EC 1.3.98.6). Catalysed by AdoMet-dependent heme synthase: albA_1 (STSP2_00887).

[GDP-Man biosynthesis, Fru-6P => GDP-Man (module M01000, complete in this genome)]
(1) D-Fructose 6-phosphate <=> D-Mannose 6-phosphate. D-Mannose 6-phosphate <=> D-Fructose 6-phosphate (R00772, EC 5.3.1.8). Catalysed by mannose-6-phosphate isomerase: gmuF (STSP2_02547).
(2) D-Mannose 6-phosphate <=> D-Mannose 1-phosphate (R01818, EC 5.4.2.8). Catalysed by phosphomannomutase: algC (STSP2_00240), glmM (STSP2_01701).
(3) D-Mannose 1-phosphate <=> GDP-mannose. GTP + D-Mannose 1-phosphate <=> Diphosphate + GDP-mannose (R00885, EC 2.7.7.13). Catalysed by mannose-1-phosphate guanylyltransferase: rfbM (STSP2_02038).

[Cysteine biosynthesis, serine => cysteine (module M00021, complete in this genome)]
(1) L-Serine <=> O-Acetyl-L-serine. L-Serine + Acetyl-CoA <=> O-Acetyl-L-serine + CoA (R00586, EC 2.3.1.30). Catalysed by serine O-acetyltransferase: cysE (STSP2_02790).
(2) O-Acetyl-L-serine + Hydrogen sulfide <=> L-Cysteine. O-Acetyl-L-serine + Hydrogen sulfide <=> L-Cysteine + Acetate (R00897, EC 2.5.1.47). Catalysed by cysteine synthase: cysK1 (STSP2_02791).

[Phosphate acetyltransferase-acetate kinase pathway, acetyl-CoA => acetate (module M00579, complete in this genome)]
(1) Acetyl-CoA <=> Acetyl phosphate. Acetyl-CoA + Orthophosphate <=> CoA + Acetyl phosphate (R00230, EC 2.3.1.8). Catalysed by phosphate acetyltransferase: pta_1 (STSP2_01704).
(2) Acetyl phosphate <=> Acetate. ATP + Acetate <=> ADP + Acetyl phosphate (R00315, EC 2.7.2.1). Catalysed by acetate kinase: ackA (STSP2_02174).

[UDP-GlcA/GalA biosynthesis, UDP-Glc => UDP-GlcA => UDP-GalA (module M00999, complete in this genome)]
(1) UDP-glucose <=> UDP-glucuronate. UDP-glucose + H2O + 2 NAD+ <=> UDP-glucuronate + 2 NADH + 2 H+ (R00286, EC 1.1.1.22). Catalysed by UDPglucose 6-dehydrogenase: tuaD_1 (STSP2_01495), tuaD_2 (STSP2_03548).
(2) UDP-glucuronate <=> UDP-D-galacturonate (R01385, EC 5.1.3.6). Catalysed by UDP-glucuronate 4-epimerase: rfbB_1 (STSP2_01498), strE_2 (STSP2_03547).

[Tetrahydrofolate biosynthesis, GTP => THF (module M00126, partly present)]
(1) GTP <=> Formamidopyrimidine nucleoside triphosphate. Reaction R00428 (folE), as in step 1 of module M00988.
(2) Formamidopyrimidine nucleoside triphosphate <=> 2,5-Diaminopyrimidine nucleoside triphosphate. Reaction R05046 (folE), as in step 2 of module M00988.
(3) 2,5-Diaminopyrimidine nucleoside triphosphate <=> 2,5-Diamino-6-(5'-triphosphoryl-3',4'-trihydroxy-2'-oxopentyl)-amino-4-oxopyrimidine. Reaction R05048 (folE), as in step 3 of module M00988.
(4) 2,5-Diamino-6-(5'-triphosphoryl-3',4'-trihydroxy-2'-oxopentyl)-amino-4-oxopyrimidine <=> 7,8-Dihydroneopterin 3'-triphosphate. Reaction R04639 (folE), as in step 4 of module M00988.
(5) 7,8-Dihydroneopterin 3'-triphosphate <=> Dihydroneopterin phosphate. Reaction R04638. No gene is listed for this step.
(6) Dihydroneopterin phosphate <=> 7,8-Dihydroneopterin. Reaction R04621. No gene is listed for this step.
- Alternative to steps 5-6: 7,8-Dihydroneopterin 3'-triphosphate <=> 7,8-Dihydroneopterin. 7,8-Dihydroneopterin 3'-triphosphate + 3 H2O <=> 7,8-Dihydroneopterin + 3 Orthophosphate (R04620, EC 3.1.3.1). Catalysed by alkaline phosphatase: phoB (STSP2_00582); alkaline phosphatase D: phoD (STSP2_01293), precursor.
(7) 7,8-Dihydroneopterin <=> 6-(Hydroxymethyl)-7,8-dihydropterin. 7,8-Dihydroneopterin <=> Glycolaldehyde + 6-(Hydroxymethyl)-7,8-dihydropterin (R03504, EC 4.1.2.25). Catalysed by dihydroneopterin aldolase / 2-amino-4-hydroxy-6-hydroxymethyldihydropteridine diphosphokinase: folK (STSP2_02189).
(8) 6-(Hydroxymethyl)-7,8-dihydropterin <=> 6-Hydroxymethyl-7,8-dihydropterin diphosphate. ATP + 6-(Hydroxymethyl)-7,8-dihydropterin <=> AMP + 6-Hydroxymethyl-7,8-dihydropterin diphosphate (R03503, EC 2.7.6.3). Catalysed by dihydroneopterin aldolase / 2-amino-4-hydroxy-6-hydroxymethyldihydropteridine diphosphokinase: folK.
(9) From the product of step 7: 6-(Hydroxymethyl)-7,8-dihydropterin <=> Dihydropteroate. 6-(Hydroxymethyl)-7,8-dihydropterin + 4-Aminobenzoate <=> Dihydropteroate + H2O (R03066, EC 2.5.1.15). Catalysed by dihydropteroate synthase: folP (STSP2_02329).
(10) From the product of step 8: 6-Hydroxymethyl-7,8-dihydropterin diphosphate <=> Dihydropteroate. 6-Hydroxymethyl-7,8-dihydropterin diphosphate + 4-Aminobenzoate <=> Diphosphate + Dihydropteroate (R03067, EC 2.5.1.15). Catalysed by dihydropteroate synthase: folP.
(11) Dihydropteroate <=> Dihydrofolate. ATP + Dihydropteroate + L-Glutamate <=> ADP + Orthophosphate + Dihydrofolate (R02237, EC 6.3.2.12, 6.3.2.17). Catalysed by dihydrofolate synthase / folylpolyglutamate synthase: fgs (STSP2_03461).
(12) Dihydrofolate <=> Tetrahydrofolate. Reaction R00936 or R00939. No gene is listed for this step.

[Histidine biosynthesis, PRPP => histidine (module M00026, partly present)]
(1) 5-Phospho-alpha-D-ribose 1-diphosphate <=> 1-(5-Phospho-D-ribosyl)-ATP. 1-(5-Phospho-D-ribosyl)-ATP + Diphosphate <=> ATP + 5-Phospho-alpha-D-ribose 1-diphosphate (R01071, EC 2.4.2.17). Catalysed by ATP phosphoribosyltransferase: hisG (STSP2_00811).
(2) 1-(5-Phospho-D-ribosyl)-ATP <=> Phosphoribosyl-AMP. Reaction R04035. No gene is listed for this step.
(3) Phosphoribosyl-AMP <=> 5-(5-Phospho-D-ribosylaminoformimino)-1-(5-phosphoribosyl)-imidazole-4-carboxamide. Phosphoribosyl-AMP + H2O <=> 5-(5-Phospho-D-ribosylaminoformimino)-1-(5-phosphoribosyl)-imidazole-4-carboxamide (R04037, EC 3.5.4.19). Catalysed by phosphoribosyl-AMP cyclohydrolase: STSP2_02049.
(4) 5-(5-Phospho-D-ribosylaminoformimino)-1-(5-phosphoribosyl)-imidazole-4-carboxamide <=> N-(5'-Phospho-D-1'-ribulosylformimino)-5-amino-1-(5''-phospho-D-ribosyl)-4-imidazolecarboxamide (R04640, EC 5.3.1.16). Catalysed by phosphoribosylformimino-5-aminoimidazole carboxamide ribotide isomerase: hisA (STSP2_03430).
(5) N-(5'-Phospho-D-1'-ribulosylformimino)-5-amino-1-(5''-phospho-D-ribosyl)-4-imidazolecarboxamide <=> D-erythro-1-(Imidazol-4-yl)glycerol 3-phosphate. N-(5'-Phospho-D-1'-ribulosylformimino)-5-amino-1-(5''-phospho-D-ribosyl)-4-imidazolecarboxamide + L-Glutamine <=> D-erythro-1-(Imidazol-4-yl)glycerol 3-phosphate + 1-(5'-Phosphoribosyl)-5-amino-4-imidazolecarboxamide + L-Glutamate (R04558, EC 4.3.2.10). Catalysed by imidazole glycerol-phosphate synthase subunit HisF: hisF (STSP2_00977); imidazole glycerol-phosphate synthase subunit HisH: hisH1 (STSP2_00976).
(6) D-erythro-1-(Imidazol-4-yl)glycerol 3-phosphate <=> 3-(Imidazol-4-yl)-2-oxopropyl phosphate. D-erythro-1-(Imidazol-4-yl)glycerol 3-phosphate <=> 3-(Imidazol-4-yl)-2-oxopropyl phosphate + H2O (R03457, EC 4.2.1.19). Catalysed by imidazoleglycerol-phosphate dehydratase: hisB (STSP2_00783).
(7) 3-(Imidazol-4-yl)-2-oxopropyl phosphate <=> L-Histidinol phosphate. L-Histidinol phosphate + 2-Oxoglutarate <=> 3-(Imidazol-4-yl)-2-oxopropyl phosphate + L-Glutamate (R03243, EC 2.6.1.9). Catalysed by histidinol-phosphate aminotransferase: hisC (STSP2_00784).
(8) L-Histidinol phosphate <=> L-Histidinol. L-Histidinol phosphate + H2O <=> L-Histidinol + Orthophosphate (R03013, EC 3.1.3.15). Catalysed by histidinol-phosphatase (PHP family): STSP2_00441.
(9) L-Histidinol <=> L-Histidinal. L-Histidinol + NAD+ <=> L-Histidinal + NADH + H+ (R03012, EC 1.1.1.23). Catalysed by histidinol dehydrogenase: hisD (STSP2_01525).
(10) L-Histidinal <=> L-Histidine. L-Histidinal + H2O + NAD+ <=> L-Histidine + NADH + H+ (R01163, EC 1.1.1.23). Catalysed by histidinol dehydrogenase: hisD.

[KDO2-lipid A biosynthesis, Raetz pathway, LpxL-LpxM type (module M00060, partly present)]
(1) UDP-N-acetyl-alpha-D-glucosamine <=> UDP-3-O-(3-hydroxytetradecanoyl)-N-acetylglucosamine. (3R)-3-Hydroxytetradecanoyl-[acyl-carrier protein] + UDP-N-acetyl-alpha-D-glucosamine <=> Acyl-carrier protein + UDP-3-O-(3-hydroxytetradecanoyl)-N-acetylglucosamine (R04567, EC 2.3.1.129). Catalysed by UDP-N-acetylglucosamine acyltransferase: lpxA (STSP2_00481).
(2) UDP-3-O-(3-hydroxytetradecanoyl)-N-acetylglucosamine <=> UDP-3-O-(3-hydroxytetradecanoyl)-D-glucosamine. UDP-3-O-(3-hydroxytetradecanoyl)-N-acetylglucosamine + H2O <=> UDP-3-O-(3-hydroxytetradecanoyl)-D-glucosamine + Acetate (R04587, EC 3.5.1.108). Catalysed by UDP-3-O-[3-hydroxymyristoyl] N-acetylglucosamine deacetylase / 3-hydroxyacyl-[acyl-carrier-protein] dehydratase: lpxC (STSP2_00480).
(3) UDP-3-O-(3-hydroxytetradecanoyl)-D-glucosamine <=> UDP-2,3-bis(3-hydroxytetradecanoyl)glucosamine. UDP-3-O-(3-hydroxytetradecanoyl)-D-glucosamine + (3R)-3-Hydroxytetradecanoyl-[acyl-carrier protein] <=> UDP-2,3-bis(3-hydroxytetradecanoyl)glucosamine + Acyl-carrier protein (R04550, EC 2.3.1.191). Catalysed by UDP-3-O-[3-hydroxymyristoyl] glucosamine N-acyltransferase: lpxD_1 (STSP2_00479), lpxD_2 (STSP2_02243).
(4) UDP-2,3-bis(3-hydroxytetradecanoyl)glucosamine <=> Lipid X. UDP-2,3-bis(3-hydroxytetradecanoyl)glucosamine + H2O <=> UMP + Lipid X (R04549, EC 3.6.1.54). Catalysed by UDP-2,3-diacylglucosamine hydrolase: STSP2_03329; UDP-2,3-diacylglucosamine hydrolase: STSP2_02242.
(5) UDP-2,3-bis(3-hydroxytetradecanoyl)glucosamine + Lipid X <=> Lipid A disaccharide. UDP-2,3-bis(3-hydroxytetradecanoyl)glucosamine + Lipid X <=> UDP + Lipid A disaccharide (R04606, EC 2.4.1.182). Catalysed by lipid-A-disaccharide synthase: lpxB (STSP2_03393).
(6) Lipid A disaccharide <=> 2,3,2'3'-Tetrakis(3-hydroxytetradecanoyl)-D-glucosaminyl-1,6-beta-D-glucosamine 1,4'-bisphosphate. ATP + Lipid A disaccharide <=> ADP + 2,3,2'3'-Tetrakis(3-hydroxytetradecanoyl)-D-glucosaminyl-1,6-beta-D-glucosamine 1,4'-bisphosphate (R04657, EC 2.7.1.130). Catalysed by tetraacyldisaccharide 4'-kinase: lpxK (STSP2_02129).
(7) 2,3,2'3'-Tetrakis(3-hydroxytetradecanoyl)-D-glucosaminyl-1,6-beta-D-glucosamine 1,4'-bisphosphate <=> 3-Deoxy-D-manno-octulosonyl-lipid IV(A). 2,3,2'3'-Tetrakis(3-hydroxytetradecanoyl)-D-glucosaminyl-1,6-beta-D-glucosamine 1,4'-bisphosphate + CMP-3-deoxy-D-manno-octulosonate <=> 3-Deoxy-D-manno-octulosonyl-lipid IV(A) + CMP (R04658, EC 2.4.99.12). Catalysed by 3-deoxy-D-manno-octulosonic-acid transferase: waaA (STSP2_01842).
(8) 3-Deoxy-D-manno-octulosonyl-lipid IV(A) <=> KDO2-lipid IVA. 3-Deoxy-D-manno-octulosonyl-lipid IV(A) + CMP-3-deoxy-D-manno-octulosonate <=> KDO2-lipid IVA + CMP (R05074, EC 2.4.99.13). Catalysed by 3-deoxy-D-manno-octulosonic-acid transferase: waaA.
(9) KDO2-lipid IVA <=> Lauroyl-KDO2-lipid IV(A). Dodecanoyl-[acyl-carrier protein] + KDO2-lipid IVA <=> Lauroyl-KDO2-lipid IV(A) + Acyl-carrier protein (R05146, EC 2.3.1.241). Catalysed by Kdo2-lipid IVA lauroyltransferase/acyltransferase: htrB (STSP2_01827).
(10) Lauroyl-KDO2-lipid IV(A) <=> KDO2-lipid A. Reaction R05075. No gene is listed for this step.

[Glycolysis (Embden-Meyerhof pathway), glucose => pyruvate (module M00001, partly present)]
(1) alpha-D-Glucose <=> alpha-D-Glucose 6-phosphate. ATP + alpha-D-Glucose <=> ADP + alpha-D-Glucose 6-phosphate (R01786, EC 2.7.1.2). Catalysed by glucokinase: glcK_1 (STSP2_02175), glcK_2 (STSP2_02414), bglK (STSP2_02992).
(2) alpha-D-Glucose 6-phosphate <=> D-Fructose 6-phosphate. Reaction R13199 (pgi), as in step 9 of module M00004.
(3) D-Fructose 6-phosphate <=> D-Fructose 1,6-bisphosphate. ATP + D-Fructose 6-phosphate <=> ADP + D-Fructose 1,6-bisphosphate (R00756, EC 2.7.1.11). Catalysed by 6-phosphofructokinase 1: pfp_2 (STSP2_03495); ATP-dependent phosphofructokinase / diphosphate-dependent phosphofructokinase: pfp_1 (STSP2_00415), pfkA1_1 (STSP2_01797), pfkA1_2 (STSP2_02411).
(4) D-Fructose 1,6-bisphosphate <=> Glycerone phosphate + D-Glyceraldehyde 3-phosphate (R01068, EC 4.1.2.13). Catalysed by fructose-bisphosphate aldolase, class II: fba (STSP2_03477); fructose-bisphosphate aldolase, class I: fbaB (STSP2_03190).
(5) Glycerone phosphate <=> D-Glyceraldehyde 3-phosphate. D-Glyceraldehyde 3-phosphate <=> Glycerone phosphate (R01015, EC 5.3.1.1). Catalysed by triosephosphate isomerase (TIM): tpiA (STSP2_00358).
(6) D-Glyceraldehyde 3-phosphate <=> 3-Phospho-D-glyceroyl phosphate. D-Glyceraldehyde 3-phosphate + Orthophosphate + NAD+ <=> 3-Phospho-D-glyceroyl phosphate + NADH + H+ (R01061, EC 1.2.1.12). Catalysed by glyceraldehyde 3-phosphate dehydrogenase (phosphorylating): gap (STSP2_00788).
(7) 3-Phospho-D-glyceroyl phosphate <=> 3-Phospho-D-glycerate. Reaction R01512. No gene is listed for this step.
(8) 3-Phospho-D-glycerate <=> 2-Phospho-D-glycerate. 2-Phospho-D-glycerate <=> 3-Phospho-D-glycerate (R01518, EC 5.4.2.12). Catalysed by 2,3-bisphosphoglycerate-independent phosphoglycerate mutase: gpmI (STSP2_02917); 2,3-bisphosphoglycerate-independent phosphoglycerate mutase: STSP2_02488.
(9) 2-Phospho-D-glycerate <=> Phosphoenolpyruvate. 2-Phospho-D-glycerate <=> Phosphoenolpyruvate + H2O (R00658, EC 4.2.1.11). Catalysed by enolase 1/2/3: eno (STSP2_00004).
(10) Phosphoenolpyruvate <=> Pyruvate. ATP + Pyruvate <=> ADP + Phosphoenolpyruvate (R00200, EC 2.7.1.40). Catalysed by pyruvate kinase: pyk (STSP2_01541).

[Lysine biosynthesis, succinyl-DAP pathway, aspartate => lysine (module M00016, partly present)]
(1) L-Aspartate <=> 4-Phospho-L-aspartate. Reaction R00480 (lysC), as in step 1 of module M00527.
(2) 4-Phospho-L-aspartate <=> L-Aspartate 4-semialdehyde. Reaction R02291 (asd), as in step 2 of module M00527.
(3) L-Aspartate 4-semialdehyde <=> (2S,4S)-4-Hydroxy-2,3,4,5-tetrahydrodipicolinate. Reaction R10147 (dapA), as in step 3 of module M00527.
(4) (2S,4S)-4-Hydroxy-2,3,4,5-tetrahydrodipicolinate <=> 2,3,4,5-Tetrahydrodipicolinate. Reaction R04198 (dapB), as in step 4 of module M00527. Alternatively: Reaction R04199 (dapB), as in step 4 of module M00527.
(5) 2,3,4,5-Tetrahydrodipicolinate <=> N-Succinyl-2-L-amino-6-oxoheptanedioate. Reaction R04365. No gene is listed for this step.
(6) N-Succinyl-2-L-amino-6-oxoheptanedioate <=> N-Succinyl-LL-2,6-diaminoheptanedioate. N-Succinyl-LL-2,6-diaminoheptanedioate + 2-Oxoglutarate <=> N-Succinyl-2-L-amino-6-oxoheptanedioate + L-Glutamate (R04475, EC 2.6.1.17). Catalysed by acetylornithine/N-succinyldiaminopimelate aminotransferase: argD.
(7) N-Succinyl-LL-2,6-diaminoheptanedioate <=> LL-2,6-Diaminoheptanedioate. N-Succinyl-LL-2,6-diaminoheptanedioate + H2O <=> Succinate + LL-2,6-Diaminoheptanedioate (R02734, EC 3.5.1.18). Catalysed by succinyl-diaminopimelate desuccinylase: dapE (STSP2_00705).
(8) LL-2,6-Diaminoheptanedioate <=> meso-2,6-Diaminoheptanedioate. Reaction R02735 (dapF), as in step 6 of module M00527.
(9) meso-2,6-Diaminoheptanedioate <=> L-Lysine. Reaction R00451 (lysA), as in step 7 of module M00527.

[Deoxyribonucleotide biosynthesis, ADP/GDP/CDP/UDP => dATP/dGTP/dCTP/dUTP (module M00053, partly present)]
(1) ADP <=> dADP. dADP + Thioredoxin disulfide + H2O <=> Thioredoxin + ADP (R02017, EC 1.17.4.1). Catalysed by ribonucleoside-diphosphate reductase alpha chain: nrdJ (STSP2_00608).
(2) dADP <=> dATP. ATP + dADP <=> ADP + dATP (R01137, EC 2.7.4.6). Catalysed by nucleoside-diphosphate kinase: ndk.
(3) New starting compound: GDP <=> dGDP. dGDP + Thioredoxin disulfide + H2O <=> GDP + Thioredoxin (R02019, EC 1.17.4.1). Catalysed by ribonucleoside-diphosphate reductase alpha chain: nrdJ.
(4) dGDP <=> dGTP. ATP + dGDP <=> ADP + dGTP (R01857, EC 2.7.4.6). Catalysed by nucleoside-diphosphate kinase: ndk.
(5) New starting compound: CDP <=> dCDP. dCDP + Thioredoxin disulfide + H2O <=> Thioredoxin + CDP (R02024, EC 1.17.4.1). Catalysed by ribonucleoside-diphosphate reductase alpha chain: nrdJ.
(6) dCDP <=> dCTP. ATP + dCDP <=> ADP + dCTP (R02326, EC 2.7.4.6). Catalysed by nucleoside-diphosphate kinase: ndk.
(7) New starting compound: UDP <=> dUDP. dUDP + Thioredoxin disulfide + H2O <=> Thioredoxin + UDP (R02018, EC 1.17.4.1). Catalysed by ribonucleoside-diphosphate reductase alpha chain: nrdJ.
